One subsystem of 29466.62 (emmamglass/PATHGENN), a genome-scale metabolic model of Veillonella parvula: 18 reactions and 22 genes.
The model file names no subsystems; reactions are grouped by the subsystem or pathway that their identifiers have in BiGG, VMH, KEGG or MetaCyc, so a group may be only a fragment of its pathway.
Gene identifiers with a prefix, such as vpr:Vpar_0755, appear to be sequence matches in KEGG and can belong to other species.

1. sedoheptulose 7-phosphate isomerase, EC 5.3.1.28
   Sedoheptulose7-phosphate <=> D-Glycero-D-manno-heptose7-phosphate  (cytosol)
   Genes: vpr:Vpar_0755

2. D-glycero-D-manno-heptose 7-phosphate kinase, EC 2.7.1.167
   ATP + D-Glycero-D-manno-heptose7-phosphate <=> D-Glycero-D-manno-heptose1-7-bisphosphate + ADP + H+  (cytosol)
   Genes: vpr:Vpar_0756

3. D-Glycero-Beta-D-Manno-Heptose 1,7-Bisphosphate 7-Phosphohydrolase, EC 3.1.3.82
   H2O + D-Glycero-D-manno-heptose1-7-bisphosphate <=> Phosphate + D-Glycero-D-manno-heptose1-phosphate  (cytosol)
   Genes: vpr:Vpar_0758

4. D-glycero-D-manno-hepose 1-phosphate adenyltransferase, EC 2.7.7.70
   D-Glycero-D-manno-heptose1-phosphate + ATP => ADP-D-glycero-D-manno-heptose + PPi  (cytosol)
   Genes: vpr:Vpar_0756

5. ADP-D-glycero-D-manno-heptose 6-epimerase, EC 5.1.3.20
   ADP-D-glycero-D-manno-heptose <=> ADP-L-glycero-D-manno-heptose  (cytosol)
   Genes: vpr:Vpar_0757

6. D-glycero-alpha-D-manno-heptose 7-phosphate aldose-ketose-isomerase, EC 5.3.1.28
   Sedoheptulose7-phosphate <=> (5R)-5-[(1R)-1-hydroxy-2-(phosphonatooxy)ethyl]-alpha-D-lyxopyranose  (cytosol)
   Genes: vpr:Vpar_0755

7. Udp-2,3-Bis(3-Hydroxytetradecanoyl)Glucosamine:2,3-Bis-(3-Hydroxytetradecanoyl)-Alpha-D-Glucosaminyl-1-Phosphate 2,3-Bis(3-Hydroxytetradecanoyl)-Glucosaminyltransferase, EC 2.4.1.182
   UDP-2,3-bis(3-hydroxytetradecanoyl)glucosamine + Lipid X <=> Lipid A disaccharide + UDP  (cytosol)
   Genes: hmc:HYPMC_2860 or vpr:Vpar_0538 or bacc:BRDCF_p905

8. Lipid-A 4'-Kinase, EC 2.7.1.130
   ATP + Lipid A disaccharide <=> ADP + H+ + Lipid IV(A)  (cytosol)
   Genes: vpr:Vpar_0541

9. Cmp-3-Deoxy-D-Manno-Oct-2-Ulosonate:Lipid Iva 3-Deoxy-D-Manno-Oct-2-Ulosonate Transferase, EC 2.4.99.12
   CMP-KDO + Lipid IV(A) <=> KDO-lipid IV(A) + CMP + H+  (cytosol)
   Genes: hhl:Halha_2401 or hor:Hore_18890 or vpr:Vpar_0540

10. Cmp-3-Deoxy-D-Manno-Oct-2-Ulosonate:(Kdo)-Lipid Iva 3-Deoxy-D-Manno-Oct-2-Ulosonate Transferase, EC 2.4.99.13
   KDO-lipid IV(A) + CMP-KDO <=> CMP + kdo2-lipid iva + H+  (cytosol)
   Genes: hhl:Halha_2401 or hor:Hore_18890 or vpr:Vpar_0540

11. LAUROYLACYLTRAN-RXN, EC 2.3.1.-, 2.3.1.241
   kdo2-lipid iva + Dodecanoyl-ACP <=> Lauroyl-KDO2-lipid IV(A) + ACP  (cytosol)
   Genes: vpr:Vpar_0546 or vpr:Vpar_0532

12. (3R)-3-Hydroxymyristoyl-[Acyl-Carrier Protein]:Udp-3-O-[(3R)-3-Hydroxymyristoyl]-Alpha-D-Glucosamine N-Acetyltransferase, EC 2.3.1.191
   UDP-2,3-bis(3-hydroxytetradecanoyl)glucosamine + ACP <=> UDP-3-O-(beta-hydroxymyristoyl)-D-glucosamine + HMA  (cytosol)
   Genes: vpr:Vpar_0531 or tra:Trad_0316

13. LpxC deacetylase, EC 3.5.1.108
   UDP-3-O-(beta-hydroxymyristoyl)-N-acetylglucosamine + H2O <=> Acetate + UDP-3-O-(beta-hydroxymyristoyl)-D-glucosamine  (cytosol)
   Genes: vpr:Vpar_0533

14. (R)-3-Hydroxytetradecanoly-[Acyl-Carrier-Protein]:Udp-N-Acetyl-Glucosamine 3-O-(3-Hydroxytetradecanoyl)Transferase, EC 2.3.1.129
   UDP-N-acetylglucosamine + H+ + HMA <=> UDP-3-O-(beta-hydroxymyristoyl)-N-acetylglucosamine + ACP  (cytosol)
   Genes: vpr:Vpar_0535

15. 2-Dehydro-3-deoxy-D-octonate-8-phosphate, EC 2.5.1.55, 4.1.2.16
   H2O + Phosphoenolpyruvate + D-Arabinose5-phosphate => Phosphate + 3-Deoxy-D-manno-octulosonate8-phosphate  (cytosol)
   Genes: vpr:Vpar_0543

16. 3-Deoxy-Manno-Octulosonate-8-Phosphatase, EC 3.1.3.45
   3-Deoxy-D-manno-octulosonate8-phosphate + H2O => Phosphate + KDO  (cytosol)
   Genes: vpr:Vpar_0545 or era:ERE_05920

17. CTP:3-deoxy-D-manno-octulosonate cytidylyltransferase, EC 2.7.7.38
   KDO + CTP => CMP-KDO + PPi + H+  (cytosol)
   Genes: vpr:Vpar_0542 or lyj:FKV23_08795

18. D-Glycero-Alpha-D-Manno-Heptose 1,7-Bisphosphate 7-Phosphohydrolase, EC 3.1.3.83
   (5R)-5-[(1R)-1-hydroxy-2-(phosphonatooxy)ethyl]-1-O-phosphonato-alpha-D-lyxopyranose + H2O <=> 1-O-phosphonato-D-glycero-alpha-D-manno-heptopyranose + Phosphate  (cytosol)
   Genes: vpr:Vpar_0758

Genes: vpr:Vpar_0546, vpr:Vpar_0532, vpr:Vpar_0542, lyj:FKV23_08795, hhl:Halha_2401, hor:Hore_18890, vpr:Vpar_0540, vpr:Vpar_0755, vpr:Vpar_0545, era:ERE_05920, hmc:HYPMC_2860, vpr:Vpar_0538, bacc:BRDCF_p905, vpr:Vpar_0531, tra:Trad_0316, vpr:Vpar_0533, vpr:Vpar_0543, vpr:Vpar_0756, vpr:Vpar_0535, vpr:Vpar_0541, vpr:Vpar_0758, vpr:Vpar_0757

Subsystem: Lipopolysaccharide biosynthesis